One subsystem of bsubtilis (hollowjellyfish0405/GEM-Analysis-gapseq-AlphaGEM-Zebrafish), a genome-scale metabolic model of an organism or community that the file does not name: 7 reactions and 6 genes.

1. ATP:L-aspartate 4-phosphotransferase, EC 2.7.2.4
   ATP + L-Aspartate <-> ADP + 4-Phospho-L-aspartate  (cytosol)
   Genes: sp_P08495_P08495 or sp_Q04795_Q04795
   KEGG R00480; MetaNetX MNXR96085

2. L-Aspartate-4-semialdehyde:NADP+ oxidoreductase (phosphorylating), EC 1.2.1.11
   Phosphate + NADP + L-Aspartate4-semialdehyde <-> H+ + NADPH + 4-Phospho-L-aspartate  (cytosol)
   Genes: sp_Q04797_Q04797
   KEGG R02291; MetaNetX MNXR96039

3. L-Homoserine:NAD+ oxidoreductase, EC 1.1.1.3
   H+ + NADH + L-Aspartate4-semialdehyde -> NAD + L-Homoserine  (cytosol)
   Genes: sp_P19582_P19582
   KEGG R01773; MetaNetX MNXR100735

4. ATP:L-homoserine O-phosphotransferase, EC 2.7.1.39
   ATP + L-Homoserine -> H+ + ADP + O-Phospho-L-homoserine  (cytosol)
   Genes: sp_P04948_P04948
   KEGG R01771; MetaNetX MNXR100737

5. O-phospho-L-homoserine phosphate-lyase (adding water;L-threonine-forming), EC 4.2.3.1
   H2O + O-Phospho-L-homoserine <-> Phosphate + L-Threonine  (cytosol)
   Genes: sp_P04990_P04990
   KEGG R01466; MetaNetX MNXR104846

6. L-Homoserine:NADP+ oxidoreductase, EC 1.1.1.3
   H+ + NADPH + L-Aspartate4-semialdehyde -> NADP + L-Homoserine  (cytosol)
   Genes: sp_P19582_P19582
   KEGG R01775; MetaNetX MNXR100734

7. O-Phospho-4-hydroxy-L-threonine phospho-lyase (adding water), EC 4.2.3.1
   H2O + 4-(Phosphonooxy)-threonine <-> Phosphate + 4-Hydroxy-L-threonine  (cytosol)
   Genes: sp_P04990_P04990
   KEGG R05086; MetaNetX MNXR95024

Genes: sp_P08495_P08495, sp_Q04795_Q04795, sp_P04990_P04990, sp_P04948_P04948, sp_P19582_P19582, sp_Q04797_Q04797

Subsystem: THRBIOSYN-GS